AGORA2 Campylobacter ureolyticus RIGS 9880: Tyrosine metabolism
Organism: Campylobacter ureolyticus RIGS 9880
3 reactions and 4 genes.

reaction | equation | compartment | EC | gene rule | PMID
prephenate dehydrogenase | NAD+ + Prephenate → 3-(4-hydroxyphenyl)pyruvate + CO2 + NADH | cytosol | 1.3.1.12 | CUREO_RS01340 | -
Tyrosine Transaminase | 2-Oxoglutarate + L-tyrosine ⇌ 3-(4-hydroxyphenyl)pyruvate + L-glutamate | cytosol | 2.6.1.1, 2.6.1.5, 2.6.1.57, 2.6.1.9 | (CUREO_RS08220 or CUREO_RS03075) or (CUREO_RS07275 and CUREO_RS07275) | -
PrephenateNADP+ oxidoreductase(decarboxylating) | NADP+ + Prephenate → 3-(4-hydroxyphenyl)pyruvate + CO2 + NADPH | cytosol | 1.3.1.13 | CUREO_RS01340 | -

Genes: CUREO_RS01340, CUREO_RS08220, CUREO_RS03075, CUREO_RS07275